AGORA2 Escherichia coli KTE201: Glycolysis/gluconeogenesis
Organism: Escherichia coli KTE201
38 reactions and 71 genes.

reaction | equation | compartment | EC | gene rule | PMID
6-phospho-beta-glucosidase | H2O + Salicin 6-phosphate -> 2-(Hydroxymethyl)phenol + D-Glucose 6-phosphate | cytosol | 3.2.1.86 | A15C_RS14020 or A15C_RS18675 or WP_000078752.1 or WP_000012597.1 or WP_001350137.1 or A15C_RS05705 or WP_000643258.1 | -
alpha-D-Glucose 6-phosphate ketol-isomerase | D-Glucose 6-phosphate <-> beta-D-glucose 6-phosphate | cytosol | 5.3.1.9 | A15C_RS23545 or WP_000790016.1 | -
beta-D-Glucose 6-phosphate ketol-isomerase | beta-D-glucose 6-phosphate <-> D-Fructose 6-phosphate | cytosol | 5.3.1.9 | A15C_RS23545 or WP_000790016.1 | -
Phosphofructokinase | ATP + D-Fructose 6-phosphate -> ADP + D-Fructose 1,6-bisphosphate + H+ | cytosol | 2.7.1.11 | 1181747.3.2661_23.peg or 1181747.3.5114_22.peg | -
Fructose-Bisphosphate Aldolase | D-Fructose 1,6-bisphosphate <-> Dihydroxyacetone phosphate + Glyceraldehyde 3-phosphate | cytosol | 4.1.2.13 | 1181747.3.3136_4.peg or 1181747.3.3914_5.peg or 1181747.3.4632_5.peg | -
Triose-Phosphate Isomerase | Dihydroxyacetone phosphate <-> Glyceraldehyde 3-phosphate | cytosol | 5.3.1.1 | 1181747.3.5117_45.peg | -
Glyceraldehyde-3-Phosphate Dehydrogenase | Glyceraldehyde 3-phosphate + NAD+ + phosphate <-> 3-Phospho-D-glyceroyl phosphate + H+ + NADH | cytosol | 1.2.1.12, 1.2.1.59 | 1181747.3.2286_11.peg | -
Acylphosphatase | 3-Phospho-D-glyceroyl phosphate + H2O -> 3-Phospho-D-glycerate + H+ + phosphate | cytosol | 3.6.1.7 | A15C_RS08885 | -
Phosphoglycerate Kinase | 3-Phospho-D-glycerate + ATP <-> 3-Phospho-D-glyceroyl phosphate + ADP | cytosol | 2.7.2.3 | 1181747.3.3915_30.peg | -
Diphosphoglyceromutase | 3-Phospho-D-glyceroyl phosphate <-> 2,3-bisphosphonato-D-glycerate(5-) + H+ | cytosol | 5.4.2.4 | A15C_RS02475 | -
Phosphoglycerate Mutase | D-Glycerate 2-phosphate <-> 3-Phospho-D-glycerate | cytosol | 5.4.2.1, 5.4.2.11, 5.4.2.12 | 1181747.3.1490_33.peg or 1181747.3.586_33.peg | -
Fructose-Bisphosphatase | D-Fructose 1,6-bisphosphate + H2O -> D-Fructose 6-phosphate + phosphate | cytosol | 3.1.3.11 | 1181747.3.309_8.peg or 1181747.3.3924_10.peg or 1181747.3.5123_10.peg | -
Glucose-6-Phosphate Isomerase | D-Glucose 6-phosphate <-> D-Fructose 6-phosphate | cytosol | 5.3.1.9 | 1181747.3.59_27.peg | -
phosphoglucomutase | beta D-Glucose 1-phosphate <-> beta-D-glucose 6-phosphate | cytosol | 5.4.2.2 | (A15C_RS06385 or WP_000775772.1) or (WP_000775772.1 or A15C_RS06385) | -
Phosphoglucomutase | D-Glucose 1-phosphate <-> D-Glucose 6-phosphate | cytosol | 5.4.2.2, 5.4.2.5, 5.4.2.8 | A15C_RS10120 or (WP_000775772.1 or A15C_RS06385) | -
Salicin 6 phosphate glucohydrolase | H2O + Salicin 6-phosphate -> 2-(Hydroxymethyl)phenol + beta-D-glucose 6-phosphate | cytosol | 3.2.1.86 | (WP_000643258.1 or A15C_RS05705 or A15C_RS14020 or A15C_RS18675 or WP_000078752.1 or WP_001350137.1 or WP_000012597.1) or (WP_001350137.1 or WP_000012597.1 or WP_000078752.1 or A15C_RS18675 or A15C_RS14020 or A15C_RS05705 or WP_000643258.1) | -
Arbutin 6-phosphate glucohydrolase | Arbutin 6-phosphate + H2O -> D-Glucose 6-phosphate + Hydroquinone | cytosol | 3.2.1.86 | WP_000012597.1 or WP_001350137.1 or WP_000078752.1 or A15C_RS18675 or A15C_RS14020 or A15C_RS05705 or WP_000643258.1 | -
Arbutin 6-phosphate glucohydrolase | Arbutin 6-phosphate + H2O -> beta-D-glucose 6-phosphate + Hydroquinone | cytosol | 3.2.1.86 | (WP_000643258.1 or A15C_RS05705 or A15C_RS14020 or A15C_RS18675 or WP_000078752.1 or WP_001350137.1 or WP_000012597.1) or (A15C_RS18675 or A15C_RS14020 or WP_001350137.1 or WP_000012597.1 or WP_000078752.1 or WP_000643258.1 or A15C_RS05705) | -
alpha-D-Hexose 1-phosphate 1,6-phosphomutase | alpha-D-Hexose 1-phosphate <-> alpha-D-Hexose 6-phosphate | cytosol | - | A15C_RS06385 or WP_000775772.1 | -
alcohol dehydrogenase (ethanol) | Ethanol + NAD+ <-> Acetaldehyde + H+ + NADH | cytosol | 1.1.1.1, 1.1.1.71 | (A15C_RS06755 or A15C_RS10180 or WP_001528388.1 or A15C_RS22240 or WP_000234746.1 or A15C_RS05865 or WP_001288714.1 or A15C_RS11575 or A15C_RS13155 or WP_000737369.1 or A15C_RS14760) or (WP_000737369.1 or A15C_RS14760 or A15C_RS13155 or A15C_RS05865 or WP_000234746.1 or A15C_RS11575 or WP_001288714.1 or A15C_RS06755 or A15C_RS10180 or A15C_RS22240 or WP_001528388.1) | -
Aldehyde Dehydrogenase (Acetaldehyde, NAD) | Acetaldehyde + H2O + NAD+ -> Acetate + 2 H+ + NADH | cytosol | 1.2.1.3, 1.2.1.5 | WP_000115964.1 or WP_000183973.1 or WP_000153502.1 | -
Acetyl Coenzyme A Synthetase | Acetate + ATP + CoA -> Acetyl-CoA + AMP + Diphosphate | cytosol | 6.2.1.1 | WP_000078223.1 or A15C_RS23255 | -
pyruvate dehydrogenase (dihydrolipoamide) reversible | S-Acetyldihydrolipoamide + CoA <-> Acetyl-CoA + dihydrolipoamide | cytosol | 2.3.1.12 | A15C_RS20600 | -
pyruvate dehydrogenase (dihydrolipoamide dehydrogenase) | dihydrolipoamide + NAD+ -> H+ + lipoamide + NADH | cytosol | 1.8.1.4 | A15C_RS20595 or A15C_RS23365 or A15C_RS20595 or A15C_RS11690 | -
aldehyde dehydrogenase D glyceraldehyde NAD | D-Glyceraldehyde + H2O + NAD+ -> D-glycerate + 2 H+ + NADH | cytosol | - | WP_000183973.1 or WP_000115964.1 or WP_000153502.1 | -
6-phospho-beta-glucosidase | 6-Phospho-beta-D-glucosyl-(1,4)-D-glucose + H2O -> D-Glucose 6-phosphate + D-glucose | cytosol | 3.2.1.86 | (WP_000643258.1 or A15C_RS05705 or WP_000078752.1 or WP_001350137.1 or WP_000012597.1 or A15C_RS14020 or A15C_RS18675) or (A15C_RS05705 or WP_000643258.1 or A15C_RS14020 or A15C_RS18675 or WP_000078752.1 or WP_000012597.1 or WP_001350137.1) | -
aldose 1-epimerase (glucose), reversible | beta D-glucose <-> D-glucose | cytosol | 5.1.3.3 | (A15C_RS09885 or A15C_RS13140) or A15C_RS09870 | -
Hexokinase (D-Glucose:ATP) | ATP + D-glucose -> ADP + D-Glucose 6-phosphate + H+ | cytosol | 2.7.1.1, 2.7.1.2 | WP_000170355.1 or A15C_RS00895 | -
Enolase | D-Glycerate 2-phosphate <-> H2O + Phosphoenolpyruvate | cytosol | 4.2.1.11 | 1181747.3.3759_3.peg | -
Pyruvate Kinase | ADP + H+ + Phosphoenolpyruvate -> ATP + Pyruvate | cytosol | 2.7.1.40 | 1181747.3.2611_36.peg or 1181747.3.2800_36.peg | -
L-Lactate Dehydrogenase | L-lactate + NAD+ <-> H+ + NADH + Pyruvate | cytosol | 1.1.1.27 | (A15C_RS22085 or A15C_RS14680) or (A15C_RS22085 or A15C_RS14680) | -
phosphoenolpyruvate synthase | ATP + H2O + Pyruvate -> AMP + 2 H+ + Phosphoenolpyruvate + phosphate | cytosol | 2.7.9.2 | WP_000069372.1 or A15C_RS04545 | -
fructose-1-phosphate kinase | ATP + D-Fructose 1-phosphate -> ADP + D-Fructose 1,6-bisphosphate + H+ | cytosol | 2.7.1.56 | (unknown gene and (WP_000091263.1 or A15C_RS01910)) or (WP_000053414.1 or A15C_RS09880) | -
Glucose-1-phosphatase, irreversible | D-Glucose 1-phosphate + H2O -> D-glucose + phosphate | cytosol | - | A15C_RS08760 or A15C_RS12170 | -
glucose-1-phosphate adenylyltransferase | ATP + D-Glucose 1-phosphate + H+ -> ADP alpha-D-glucoside(2-) + Diphosphate | cytosol | 2.7.7.27 | (A15C_RS15565 or WP_000253975.1) and unknown gene | -
ATPD-glucose 6-phosphotransferase | ATP + beta D-glucose -> ADP + beta-D-glucose 6-phosphate + H+ | cytosol | 2.7.1.1 | A15C_RS00895 or WP_000170355.1 | -
3-Phospho-D-erythronate hydro-lyase | 3-Phospho-D-erythronate <-> H2O + Phosphoenol-4-deoxy-3-tetrulosonate | cytosol | - | WP_001255606.1 or A15C_RS01440 | -
Phosphofructokinase | ATP + D-Tagatose 6-phosphate -> ADP + H+ + D-Tagatose 1,6-biphosphate | cytosol | 2.7.1.11 | ((A15C_RS01910 or WP_000091263.1) and unknown gene) or A15C_RS12975 or (A15C_RS09880 or WP_000053414.1) | -